SLIME pseudo reaction in an organism or community that the file does not name (part 1 of 2)
Subsystem of Model Exported from COBRA Toolbox (emilpaulitz/PCM), a genome-scale metabolic model of an organism or community that the file does not name. It holds 210 reactions.

reaction | equation | compartment | EC | gene rule | PMID
SLIME reaction | [GP0401] PG(18:1(9Z)/16:0), prokaryotic [chloroplastMembrane] -> FA 16:0 chain [chloroplast] + FA 18:1(9Z) chain [chloroplast] + PG backbone [chloroplast] | several | - | - | -
SLIME reaction [lipid pseudoreaction - chain] | FA 16:0 chain + FA 16:1(7Z) chain + FA 16:2(7Z,10Z) chain + FA 16:3(7Z,10Z,13Z) chain + FA 18:0 chain + FA 18:1(9Z) chain + FA 18:2(9Z,12Z) chain + FA 18:3(9Z,12Z,15Z) chain + Chlorophyll-a chain + Chlorophyll-b chain + Phytyl chain -> Lipid chain | chloroplast | - | - | -
SLIME reaction [merge] | Lipid backbone + Lipid chain -> Lipid | chloroplast | - | - | -
SLIME reaction [lipid pseudoreaction - backbone] | CDP-DG C34 backbone + Chlorophyll backbone + DG backbone + DGDG backbone + fatty acid backbone + LPA backbone + MGDG backbone + MGMG backbone + PA backbone + PC backbone + PG backbone + PGP backbone + SQDG backbone + TG backbone -> Lipid backbone | chloroplast | - | - | -
SLIME reaction | [GP0401] PG(18:1(9Z)/16:1(3E)), prokaryotic [chloroplastMembrane] -> FA 16:1(7Z) chain [chloroplast] + FA 18:1(9Z) chain [chloroplast] + PG backbone [chloroplast] | several | - | - | -
SLIME reaction | [GP0401] PG(18:2(9Z,12Z)/16:1(3E)), prokaryotic [chloroplastMembrane] -> FA 16:1(7Z) chain [chloroplast] + FA 18:2(9Z,12Z) chain [chloroplast] + PG backbone [chloroplast] | several | - | - | -
SLIME reaction | [GP0401] PG(18:3(9Z,12Z,15Z)/16:1(3E)), prokaryotic [chloroplastMembrane] -> FA 16:1(7Z) chain [chloroplast] + FA 18:3(9Z,12Z,15Z) chain [chloroplast] + PG backbone [chloroplast] | several | - | - | -
SLIME reaction | [GP0501] PGP(18:1(9Z)/16:0), prokaryotic [chloroplastMembrane] -> FA 16:0 chain [chloroplast] + FA 18:1(9Z) chain [chloroplast] + PGP backbone [chloroplast] | several | - | - | -
SLIME reaction | [GL0501] SQDG(16:0/18:2(9Z,12Z)), eukaryotic [chloroplastMembrane] -> FA 16:0 chain [chloroplast] + FA 18:2(9Z,12Z) chain [chloroplast] + SQDG backbone [chloroplast] | several | - | - | -
SLIME reaction | [GL0501] SQDG(16:0/18:3(9Z,12Z,15Z)), eukaryotic [chloroplastMembrane] -> FA 16:0 chain [chloroplast] + FA 18:3(9Z,12Z,15Z) chain [chloroplast] + SQDG backbone [chloroplast] | several | - | - | -
SLIME reaction | [GL0501] SQDG(18:1(9Z)/16:0), prokaryotic [chloroplastMembrane] -> FA 16:0 chain [chloroplast] + FA 18:1(9Z) chain [chloroplast] + SQDG backbone [chloroplast] | several | - | - | -
SLIME reaction | [GL0501] SQDG(18:2(9Z,12Z)/16:0), prokaryotic [chloroplastMembrane] -> FA 16:0 chain [chloroplast] + FA 18:2(9Z,12Z) chain [chloroplast] + SQDG backbone [chloroplast] | several | - | - | -
SLIME reaction | [GL0501] SQDG(18:3(9Z,12Z,15Z)/16:0), prokaryotic [chloroplastMembrane] -> FA 16:0 chain [chloroplast] + FA 18:3(9Z,12Z,15Z) chain [chloroplast] + SQDG backbone [chloroplast] | several | - | - | -
SLIME reaction | [GL0301] TG(16:0/16:0/16:0) [plastoglobuli] -> 3 FA 16:0 chain [chloroplast] + TG backbone [chloroplast] | several | - | - | -
SLIME reaction | TG backbone + TG backbone + TG backbone + TG backbone -> TG backbone | chloroplast | - | - | -
SLIME reaction | [GL0301] TG(16:0_16:0_16:1(7Z)) [plastoglobuli] -> 2 FA 16:0 chain [chloroplast] + FA 16:1(7Z) chain [chloroplast] + TG backbone [chloroplast] | several | - | - | -
SLIME reaction | [GL0301] TG(16:0_16:1(7Z)_16:1(7Z)) [plastoglobuli] -> FA 16:0 chain [chloroplast] + 2 FA 16:1(7Z) chain [chloroplast] + TG backbone [chloroplast] | several | - | - | -
SLIME reaction | [GL0301] TG(16:0/16:0/16:2(7Z,10Z)) [plastoglobuli] -> 2 FA 16:0 chain [chloroplast] + FA 16:2(7Z,10Z) chain [chloroplast] + TG backbone [chloroplast] | several | - | - | -
SLIME reaction | [GL0301] TG(16:0_16:1(7Z)_16:2(7Z,10Z)) [plastoglobuli] -> FA 16:0 chain [chloroplast] + FA 16:1(7Z) chain [chloroplast] + FA 16:2(7Z,10Z) chain [chloroplast] + TG backbone [chloroplast] | several | - | - | -
SLIME reaction | [GL0301] TG(16:1(7Z)/16:1(7Z)/16:1(7Z)) [plastoglobuli] -> 3 FA 16:1(7Z) chain [chloroplast] + TG backbone [chloroplast] | several | - | - | -
SLIME reaction | [GL0301] TG(16:0/16:0/16:3(7Z,10Z,13Z)) [plastoglobuli] -> 2 FA 16:0 chain [chloroplast] + FA 16:3(7Z,10Z,13Z) chain [chloroplast] + TG backbone [chloroplast] | several | - | - | -
SLIME reaction | [GL0301] TG(16:2(7Z,10Z)/16:2(7Z,10Z)/16:0) [plastoglobuli] -> FA 16:0 chain [chloroplast] + 2 FA 16:2(7Z,10Z) chain [chloroplast] + TG backbone [chloroplast] | several | - | - | -
SLIME reaction | [GL0301] TG(16:1(7Z)_16:1(7Z)_16:2(7Z,10Z)) [plastoglobuli] -> 2 FA 16:1(7Z) chain [chloroplast] + FA 16:2(7Z,10Z) chain [chloroplast] + TG backbone [chloroplast] | several | - | - | -
SLIME reaction | [GL0301] TG(16:1(7Z)/16:0/16:3(7Z,10Z,13Z)) [plastoglobuli] -> FA 16:0 chain [chloroplast] + FA 16:1(7Z) chain [chloroplast] + FA 16:3(7Z,10Z,13Z) chain [chloroplast] + TG backbone [chloroplast] | several | - | - | -
SLIME reaction | [GL0301] TG(16:2(7Z,10Z)/16:3(7Z,10Z,13Z)/16:0) [plastoglobuli] -> FA 16:0 chain [chloroplast] + FA 16:2(7Z,10Z) chain [chloroplast] + FA 16:3(7Z,10Z,13Z) chain [chloroplast] + TG backbone [chloroplast] | several | - | - | -
SLIME reaction | [GL0301] TG(16:1(7Z)_16:2(7Z,10Z)_16:2(7Z,10Z)) [plastoglobuli] -> FA 16:1(7Z) chain [chloroplast] + 2 FA 16:2(7Z,10Z) chain [chloroplast] + TG backbone [chloroplast] | several | - | - | -
SLIME reaction | [GL0301] TG(16:1(7Z)/16:1(7Z)/16:3(7Z,10Z,13Z)) [plastoglobuli] -> 2 FA 16:1(7Z) chain [chloroplast] + FA 16:3(7Z,10Z,13Z) chain [chloroplast] + TG backbone [chloroplast] | several | - | - | -
SLIME reaction | [GL0301] TG(16:1(7Z)_16:2(7Z,10Z)_16:3(7Z,10Z,13Z)) [plastoglobuli] -> FA 16:1(7Z) chain [chloroplast] + FA 16:2(7Z,10Z) chain [chloroplast] + FA 16:3(7Z,10Z,13Z) chain [chloroplast] + TG backbone [chloroplast] | several | - | - | -
SLIME reaction | [GL0301] TG(16:2(7Z,10Z)/16:2(7Z,10Z)/16:2(7Z,10Z)) [plastoglobuli] -> 3 FA 16:2(7Z,10Z) chain [chloroplast] + TG backbone [chloroplast] | several | - | - | -
SLIME reaction | [GL0301] TG(16:2(7Z,10Z)_16:2(7Z,10Z)_16:3(7Z,10Z,13Z)) [plastoglobuli] -> 2 FA 16:2(7Z,10Z) chain [chloroplast] + FA 16:3(7Z,10Z,13Z) chain [chloroplast] + TG backbone [chloroplast] | several | - | - | -
SLIME reaction | [GL0301] TG(16:2(7Z,10Z)/16:3(7Z,10Z,13Z)/16:3(7Z,10Z,13Z)) [plastoglobuli] -> FA 16:2(7Z,10Z) chain [chloroplast] + 2 FA 16:3(7Z,10Z,13Z) chain [chloroplast] + TG backbone [chloroplast] | several | - | - | -
SLIME reaction | [GL0301] TG(16:0/16:0/18:0) [plastoglobuli] -> 2 FA 16:0 chain [chloroplast] + FA 18:0 chain [chloroplast] + TG backbone [chloroplast] | several | - | - | -
SLIME reaction | [GL0301] TG(16:0_16:0_18:1(9Z)) [plastoglobuli] -> 2 FA 16:0 chain [chloroplast] + FA 18:1(9Z) chain [chloroplast] + TG backbone [chloroplast] | several | - | - | -
SLIME reaction | [GL0301] TG(16:1(7Z)/16:0/18:0) [plastoglobuli] -> FA 16:0 chain [chloroplast] + FA 16:1(7Z) chain [chloroplast] + FA 18:0 chain [chloroplast] + TG backbone [chloroplast] | several | - | - | -
SLIME reaction | [GL0301] TG(16:0_16:1(7Z)_18:1(9Z)) [plastoglobuli] -> FA 16:0 chain [chloroplast] + FA 16:1(7Z) chain [chloroplast] + FA 18:1(9Z) chain [chloroplast] + TG backbone [chloroplast] | several | - | - | -
SLIME reaction | [GL0301] TG(16:1(7Z)/16:1(7Z)/18:0) [plastoglobuli] -> 2 FA 16:1(7Z) chain [chloroplast] + FA 18:0 chain [chloroplast] + TG backbone [chloroplast] | several | - | - | -
SLIME reaction | [GL0301] TG(16:0/16:0/18:2(9Z,12Z)) [plastoglobuli] -> 2 FA 16:0 chain [chloroplast] + FA 18:2(9Z,12Z) chain [chloroplast] + TG backbone [chloroplast] | several | - | - | -
SLIME reaction | [GL0301] TG(16:0_16:0_18:3(9Z,12Z,15Z)) [plastoglobuli] -> 2 FA 16:0 chain [chloroplast] + FA 18:3(9Z,12Z,15Z) chain [chloroplast] + TG backbone [chloroplast] | several | - | - | -
SLIME reaction | [GL0301] TG(16:0_16:2(7Z,10Z)_18:1(9Z)) [plastoglobuli] -> FA 16:0 chain [chloroplast] + FA 16:2(7Z,10Z) chain [chloroplast] + FA 18:1(9Z) chain [chloroplast] + TG backbone [chloroplast] | several | - | - | -
SLIME reaction | [GL0301] TG(16:0_16:1(7Z)_18:2(9Z,12Z)) [plastoglobuli] -> FA 16:0 chain [chloroplast] + FA 16:1(7Z) chain [chloroplast] + FA 18:2(9Z,12Z) chain [chloroplast] + TG backbone [chloroplast] | several | - | - | -
SLIME reaction | [GL0301] TG(16:1(7Z)_16:1(7Z)_18:1(9Z)) [plastoglobuli] -> 2 FA 16:1(7Z) chain [chloroplast] + FA 18:1(9Z) chain [chloroplast] + TG backbone [chloroplast] | several | - | - | -
SLIME reaction | [GL0301] TG(16:1(7Z)/16:2(7Z,10Z)/18:0) [plastoglobuli] -> FA 16:1(7Z) chain [chloroplast] + FA 16:2(7Z,10Z) chain [chloroplast] + FA 18:0 chain [chloroplast] + TG backbone [chloroplast] | several | - | - | -
SLIME reaction | [GL0301] TG(18:2(9Z,12Z)/16:2(7Z,10Z)/16:0) [plastoglobuli] -> FA 16:0 chain [chloroplast] + FA 16:2(7Z,10Z) chain [chloroplast] + FA 18:2(9Z,12Z) chain [chloroplast] + TG backbone [chloroplast] | several | - | - | -
SLIME reaction | [GL0301] TG(16:0_16:1(7Z)_18:3(9Z,12Z,15Z)) [plastoglobuli] -> FA 16:0 chain [chloroplast] + FA 16:1(7Z) chain [chloroplast] + FA 18:3(9Z,12Z,15Z) chain [chloroplast] + TG backbone [chloroplast] | several | - | - | -
SLIME reaction | [GL0301] TG(16:1(7Z)_16:2(7Z,10Z)_18:1(9Z)) [plastoglobuli] -> FA 16:1(7Z) chain [chloroplast] + FA 16:2(7Z,10Z) chain [chloroplast] + FA 18:1(9Z) chain [chloroplast] + TG backbone [chloroplast] | several | - | - | -
SLIME reaction | [GL0301] TG(16:1(7Z)_16:1(7Z)_18:2(9Z,12Z)) [plastoglobuli] -> 2 FA 16:1(7Z) chain [chloroplast] + FA 18:2(9Z,12Z) chain [chloroplast] + TG backbone [chloroplast] | several | - | - | -
SLIME reaction | [GL0301] TG(18:1(9Z)/16:0/16:3(7Z,10Z,13Z)) [plastoglobuli] -> FA 16:0 chain [chloroplast] + FA 16:3(7Z,10Z,13Z) chain [chloroplast] + FA 18:1(9Z) chain [chloroplast] + TG backbone [chloroplast] | several | - | - | -
SLIME reaction | [GL0301] TG(16:2(7Z,10Z)/16:2(7Z,10Z)/18:0) [plastoglobuli] -> 2 FA 16:2(7Z,10Z) chain [chloroplast] + FA 18:0 chain [chloroplast] + TG backbone [chloroplast] | several | - | - | -
SLIME reaction | [GL0301] TG(18:2(9Z,12Z)/16:3(7Z,10Z,13Z)/16:0) [plastoglobuli] -> FA 16:0 chain [chloroplast] + FA 16:3(7Z,10Z,13Z) chain [chloroplast] + FA 18:2(9Z,12Z) chain [chloroplast] + TG backbone [chloroplast] | several | - | - | -
SLIME reaction | [GL0301] TG(16:0_16:2(7Z,10Z)_18:3(9Z,12Z,15Z)) [plastoglobuli] -> FA 16:0 chain [chloroplast] + FA 16:2(7Z,10Z) chain [chloroplast] + FA 18:3(9Z,12Z,15Z) chain [chloroplast] + TG backbone [chloroplast] | several | - | - | -
SLIME reaction | [GL0301] TG(16:1(7Z)_16:2(7Z,10Z)_18:2(9Z,12Z)) [plastoglobuli] -> FA 16:1(7Z) chain [chloroplast] + FA 16:2(7Z,10Z) chain [chloroplast] + FA 18:2(9Z,12Z) chain [chloroplast] + TG backbone [chloroplast] | several | - | - | -
SLIME reaction | [GL0301] TG(16:2(7Z,10Z)_16:2(7Z,10Z)_18:1(9Z)) [plastoglobuli] -> 2 FA 16:2(7Z,10Z) chain [chloroplast] + FA 18:1(9Z) chain [chloroplast] + TG backbone [chloroplast] | several | - | - | -
SLIME reaction | [GL0301] TG(18:1(9Z)/16:1(7Z)/16:3(7Z,10Z,13Z)) [plastoglobuli] -> FA 16:1(7Z) chain [chloroplast] + FA 16:3(7Z,10Z,13Z) chain [chloroplast] + FA 18:1(9Z) chain [chloroplast] + TG backbone [chloroplast] | several | - | - | -
SLIME reaction | [GL0301] TG(16:2(7Z,10Z)/16:3(7Z,10Z,13Z)/18:0) [plastoglobuli] -> FA 16:2(7Z,10Z) chain [chloroplast] + FA 16:3(7Z,10Z,13Z) chain [chloroplast] + FA 18:0 chain [chloroplast] + TG backbone [chloroplast] | several | - | - | -
SLIME reaction | [GL0301] TG(16:1(7Z)/16:1(7Z)/18:3(9Z,12Z,15Z)) [plastoglobuli] -> 2 FA 16:1(7Z) chain [chloroplast] + FA 18:3(9Z,12Z,15Z) chain [chloroplast] + TG backbone [chloroplast] | several | - | - | -
SLIME reaction | [GL0301] TG(16:0_16:3(7Z,10Z,13Z)_18:3(9Z,12Z,15Z)) [plastoglobuli] -> FA 16:0 chain [chloroplast] + FA 16:3(7Z,10Z,13Z) chain [chloroplast] + FA 18:3(9Z,12Z,15Z) chain [chloroplast] + TG backbone [chloroplast] | several | - | - | -
SLIME reaction | [GL0301] TG(16:1(7Z)_16:3(7Z,10Z,13Z)_18:2(9Z,12Z)) [plastoglobuli] -> FA 16:1(7Z) chain [chloroplast] + FA 16:3(7Z,10Z,13Z) chain [chloroplast] + FA 18:2(9Z,12Z) chain [chloroplast] + TG backbone [chloroplast] | several | - | - | -
SLIME reaction | [GL0301] TG(16:1(7Z)_16:2(7Z,10Z)_18:3(9Z,12Z,15Z)) [plastoglobuli] -> FA 16:1(7Z) chain [chloroplast] + FA 16:2(7Z,10Z) chain [chloroplast] + FA 18:3(9Z,12Z,15Z) chain [chloroplast] + TG backbone [chloroplast] | several | - | - | -
SLIME reaction | [GL0301] TG(16:2(7Z,10Z)_16:2(7Z,10Z)_18:2(9Z,12Z)) [plastoglobuli] -> 2 FA 16:2(7Z,10Z) chain [chloroplast] + FA 18:2(9Z,12Z) chain [chloroplast] + TG backbone [chloroplast] | several | - | - | -
SLIME reaction | [GL0301] TG(16:2(7Z,10Z)_16:3(7Z,10Z,13Z)_18:1(9Z)) [plastoglobuli] -> FA 16:2(7Z,10Z) chain [chloroplast] + FA 16:3(7Z,10Z,13Z) chain [chloroplast] + FA 18:1(9Z) chain [chloroplast] + TG backbone [chloroplast] | several | - | - | -
SLIME reaction | [GL0301] TG(18:3(9Z,12Z,15Z)/16:3(7Z,10Z,13Z)/16:1(7Z)) [plastoglobuli] -> FA 16:1(7Z) chain [chloroplast] + FA 16:3(7Z,10Z,13Z) chain [chloroplast] + FA 18:3(9Z,12Z,15Z) chain [chloroplast] + TG backbone [chloroplast] | several | - | - | -
SLIME reaction | [GL0301] TG(16:2(7Z,10Z)_16:3(7Z,10Z,13Z)_18:2(9Z,12Z)) [plastoglobuli] -> FA 16:2(7Z,10Z) chain [chloroplast] + FA 16:3(7Z,10Z,13Z) chain [chloroplast] + FA 18:2(9Z,12Z) chain [chloroplast] + TG backbone [chloroplast] | several | - | - | -
SLIME reaction | [GL0301] TG(16:2(7Z,10Z)_16:2(7Z,10Z)_18:3(9Z,12Z,15Z)) [plastoglobuli] -> 2 FA 16:2(7Z,10Z) chain [chloroplast] + FA 18:3(9Z,12Z,15Z) chain [chloroplast] + TG backbone [chloroplast] | several | - | - | -
SLIME reaction | [GL0301] TG(16:2(7Z,10Z)_16:3(7Z,10Z,13Z)_18:3(9Z,12Z,15Z)) [plastoglobuli] -> FA 16:2(7Z,10Z) chain [chloroplast] + FA 16:3(7Z,10Z,13Z) chain [chloroplast] + FA 18:3(9Z,12Z,15Z) chain [chloroplast] + TG backbone [chloroplast] | several | - | - | -
SLIME reaction | [GL0301] TG(18:2(9Z,12Z)/16:3(7Z,10Z,13Z)/16:3(7Z,10Z,13Z)) [plastoglobuli] -> 2 FA 16:3(7Z,10Z,13Z) chain [chloroplast] + FA 18:2(9Z,12Z) chain [chloroplast] + TG backbone [chloroplast] | several | - | - | -
SLIME reaction | [GL0301] TG(18:3(9Z,12Z,15Z)/16:3(7Z,10Z,13Z)/16:3(7Z,10Z,13Z)) [plastoglobuli] -> 2 FA 16:3(7Z,10Z,13Z) chain [chloroplast] + FA 18:3(9Z,12Z,15Z) chain [chloroplast] + TG backbone [chloroplast] | several | - | - | -
SLIME reaction | [GL0301] TG(18:1(9Z)/16:0/18:0) [plastoglobuli] -> FA 16:0 chain [chloroplast] + FA 18:0 chain [chloroplast] + FA 18:1(9Z) chain [chloroplast] + TG backbone [chloroplast] | several | - | - | -
SLIME reaction | [GL0301] TG(18:1(9Z)/16:1(7Z)/18:0) [plastoglobuli] -> FA 16:1(7Z) chain [chloroplast] + FA 18:0 chain [chloroplast] + FA 18:1(9Z) chain [chloroplast] + TG backbone [chloroplast] | several | - | - | -
SLIME reaction | [GL0301] TG(18:1(9Z)/16:0/18:1(9Z)) [plastoglobuli] -> FA 16:0 chain [chloroplast] + 2 FA 18:1(9Z) chain [chloroplast] + TG backbone [chloroplast] | several | - | - | -
SLIME reaction | [GL0301] TG(16:0_18:1(9Z)_18:2(9Z,12Z)) [plastoglobuli] -> FA 16:0 chain [chloroplast] + FA 18:1(9Z) chain [chloroplast] + FA 18:2(9Z,12Z) chain [chloroplast] + TG backbone [chloroplast] | several | - | - | -
SLIME reaction | [GL0301] TG(16:0/18:3(9Z,12Z,15Z)/18:0) [plastoglobuli] -> FA 16:0 chain [chloroplast] + FA 18:0 chain [chloroplast] + FA 18:3(9Z,12Z,15Z) chain [chloroplast] + TG backbone [chloroplast] | several | - | - | -
SLIME reaction | [GL0301] TG(18:1(9Z)/16:2(7Z,10Z)/18:0) [plastoglobuli] -> FA 16:2(7Z,10Z) chain [chloroplast] + FA 18:0 chain [chloroplast] + FA 18:1(9Z) chain [chloroplast] + TG backbone [chloroplast] | several | - | - | -
SLIME reaction | [GL0301] TG(18:2(9Z,12Z)/16:1(7Z)/18:0) [plastoglobuli] -> FA 16:1(7Z) chain [chloroplast] + FA 18:0 chain [chloroplast] + FA 18:2(9Z,12Z) chain [chloroplast] + TG backbone [chloroplast] | several | - | - | -
SLIME reaction | [GL0301] TG(18:1(9Z)/16:1(7Z)/18:1(9Z)) [plastoglobuli] -> FA 16:1(7Z) chain [chloroplast] + 2 FA 18:1(9Z) chain [chloroplast] + TG backbone [chloroplast] | several | - | - | -
SLIME reaction | [GL0301] TG(18:2(9Z,12Z)/18:2(9Z,12Z)/16:0) [plastoglobuli] -> FA 16:0 chain [chloroplast] + 2 FA 18:2(9Z,12Z) chain [chloroplast] + TG backbone [chloroplast] | several | - | - | -
SLIME reaction | [GL0301] TG(16:1(7Z)_18:1(9Z)_18:2(9Z,12Z)) [plastoglobuli] -> FA 16:1(7Z) chain [chloroplast] + FA 18:1(9Z) chain [chloroplast] + FA 18:2(9Z,12Z) chain [chloroplast] + TG backbone [chloroplast] | several | - | - | -
SLIME reaction | [GL0301] TG(18:2(9Z,12Z)/16:2(7Z,10Z)/18:0) [plastoglobuli] -> FA 16:2(7Z,10Z) chain [chloroplast] + FA 18:0 chain [chloroplast] + FA 18:2(9Z,12Z) chain [chloroplast] + TG backbone [chloroplast] | several | - | - | -
SLIME reaction | [GL0301] TG(16:0_18:1(9Z)_18:3(9Z,12Z,15Z)) [plastoglobuli] -> FA 16:0 chain [chloroplast] + FA 18:1(9Z) chain [chloroplast] + FA 18:3(9Z,12Z,15Z) chain [chloroplast] + TG backbone [chloroplast] | several | - | - | -
SLIME reaction | [GL0301] TG(18:1(9Z)/16:2(7Z,10Z)/18:1(9Z)) [plastoglobuli] -> FA 16:2(7Z,10Z) chain [chloroplast] + 2 FA 18:1(9Z) chain [chloroplast] + TG backbone [chloroplast] | several | - | - | -
SLIME reaction | [GL0301] TG(16:0_18:2(9Z,12Z)_18:3(9Z,12Z,15Z)) [plastoglobuli] -> FA 16:0 chain [chloroplast] + FA 18:2(9Z,12Z) chain [chloroplast] + FA 18:3(9Z,12Z,15Z) chain [chloroplast] + TG backbone [chloroplast] | several | - | - | -
SLIME reaction | [GL0301] TG(16:1(7Z)_18:2(9Z,12Z)_18:2(9Z,12Z)) [plastoglobuli] -> FA 16:1(7Z) chain [chloroplast] + 2 FA 18:2(9Z,12Z) chain [chloroplast] + TG backbone [chloroplast] | several | - | - | -
SLIME reaction | [GL0301] TG(16:2(7Z,10Z)_18:1(9Z)_18:2(9Z,12Z)) [plastoglobuli] -> FA 16:2(7Z,10Z) chain [chloroplast] + FA 18:1(9Z) chain [chloroplast] + FA 18:2(9Z,12Z) chain [chloroplast] + TG backbone [chloroplast] | several | - | - | -
SLIME reaction | [GL0301] TG(18:2(9Z,12Z)/16:3(7Z,10Z,13Z)/18:0) [plastoglobuli] -> FA 16:3(7Z,10Z,13Z) chain [chloroplast] + FA 18:0 chain [chloroplast] + FA 18:2(9Z,12Z) chain [chloroplast] + TG backbone [chloroplast] | several | - | - | -
SLIME reaction | [GL0301] TG(18:3(9Z,12Z,15Z)/16:2(7Z,10Z)/18:0) [plastoglobuli] -> FA 16:2(7Z,10Z) chain [chloroplast] + FA 18:0 chain [chloroplast] + FA 18:3(9Z,12Z,15Z) chain [chloroplast] + TG backbone [chloroplast] | several | - | - | -
SLIME reaction | [GL0301] TG(18:1(9Z)/16:1(7Z)/18:3(9Z,12Z,15Z)) [plastoglobuli] -> FA 16:1(7Z) chain [chloroplast] + FA 18:1(9Z) chain [chloroplast] + FA 18:3(9Z,12Z,15Z) chain [chloroplast] + TG backbone [chloroplast] | several | - | - | -
SLIME reaction | [GL0301] TG(16:0_18:3(9Z,12Z,15Z)_18:3(9Z,12Z,15Z)) [plastoglobuli] -> FA 16:0 chain [chloroplast] + 2 FA 18:3(9Z,12Z,15Z) chain [chloroplast] + TG backbone [chloroplast] | several | - | - | -
SLIME reaction | [GL0301] TG(16:1(7Z)_18:2(9Z,12Z)_18:3(9Z,12Z,15Z)) [plastoglobuli] -> FA 16:1(7Z) chain [chloroplast] + FA 18:2(9Z,12Z) chain [chloroplast] + FA 18:3(9Z,12Z,15Z) chain [chloroplast] + TG backbone [chloroplast] | several | - | - | -
SLIME reaction | [GL0301] TG(16:2(7Z,10Z)_18:2(9Z,12Z)_18:2(9Z,12Z)) [plastoglobuli] -> FA 16:2(7Z,10Z) chain [chloroplast] + 2 FA 18:2(9Z,12Z) chain [chloroplast] + TG backbone [chloroplast] | several | - | - | -
SLIME reaction | [GL0301] TG(16:3(7Z,10Z,13Z)_18:1(9Z)_18:2(9Z,12Z)) [plastoglobuli] -> FA 16:3(7Z,10Z,13Z) chain [chloroplast] + FA 18:1(9Z) chain [chloroplast] + FA 18:2(9Z,12Z) chain [chloroplast] + TG backbone [chloroplast] | several | - | - | -
SLIME reaction | [GL0301] TG(18:3(9Z,12Z,15Z)/16:3(7Z,10Z,13Z)/18:0) [plastoglobuli] -> FA 16:3(7Z,10Z,13Z) chain [chloroplast] + FA 18:0 chain [chloroplast] + FA 18:3(9Z,12Z,15Z) chain [chloroplast] + TG backbone [chloroplast] | several | - | - | -
SLIME reaction | [GL0301] TG(16:2(7Z,10Z)_18:1(9Z)_18:3(9Z,12Z,15Z)) [plastoglobuli] -> FA 16:2(7Z,10Z) chain [chloroplast] + FA 18:1(9Z) chain [chloroplast] + FA 18:3(9Z,12Z,15Z) chain [chloroplast] + TG backbone [chloroplast] | several | - | - | -
SLIME reaction | [GL0301] TG(18:3(9Z,12Z,15Z)/18:3(9Z,12Z,15Z)/16:1(7Z)) [plastoglobuli] -> FA 16:1(7Z) chain [chloroplast] + 2 FA 18:3(9Z,12Z,15Z) chain [chloroplast] + TG backbone [chloroplast] | several | - | - | -
SLIME reaction | [GL0301] TG(16:2(7Z,10Z)_18:2(9Z,12Z)_18:3(9Z,12Z,15Z)) [plastoglobuli] -> FA 16:2(7Z,10Z) chain [chloroplast] + FA 18:2(9Z,12Z) chain [chloroplast] + FA 18:3(9Z,12Z,15Z) chain [chloroplast] + TG backbone [chloroplast] | several | - | - | -
SLIME reaction | [GL0301] TG(16:3(7Z,10Z,13Z)_18:2(9Z,12Z)_18:2(9Z,12Z)) [plastoglobuli] -> FA 16:3(7Z,10Z,13Z) chain [chloroplast] + 2 FA 18:2(9Z,12Z) chain [chloroplast] + TG backbone [chloroplast] | several | - | - | -
SLIME reaction | [GL0301] TG(18:3(9Z,12Z,15Z)/16:3(7Z,10Z,13Z)/18:1(9Z)) [plastoglobuli] -> FA 16:3(7Z,10Z,13Z) chain [chloroplast] + FA 18:1(9Z) chain [chloroplast] + FA 18:3(9Z,12Z,15Z) chain [chloroplast] + TG backbone [chloroplast] | several | - | - | -
SLIME reaction | [GL0301] TG(16:2(7Z,10Z)_18:3(9Z,12Z,15Z)_18:3(9Z,12Z,15Z)) [plastoglobuli] -> FA 16:2(7Z,10Z) chain [chloroplast] + 2 FA 18:3(9Z,12Z,15Z) chain [chloroplast] + TG backbone [chloroplast] | several | - | - | -
SLIME reaction | [GL0301] TG(16:3(7Z,10Z,13Z)_18:2(9Z,12Z)_18:3(9Z,12Z,15Z)) [plastoglobuli] -> FA 16:3(7Z,10Z,13Z) chain [chloroplast] + FA 18:2(9Z,12Z) chain [chloroplast] + FA 18:3(9Z,12Z,15Z) chain [chloroplast] + TG backbone [chloroplast] | several | - | - | -
SLIME reaction | [GL0301] TG(16:3(7Z,10Z,13Z)_18:3(9Z,12Z,15Z)_18:3(9Z,12Z,15Z)) [plastoglobuli] -> FA 16:3(7Z,10Z,13Z) chain [chloroplast] + 2 FA 18:3(9Z,12Z,15Z) chain [chloroplast] + TG backbone [chloroplast] | several | - | - | -